allComparisonData (diCenzo-GC/Tn-Core): genome-scale metabolic model of an organism or community that the file does not name
File allComparisonData.mat in the GitHub repository diCenzo-GC/Tn-Core.

The model has 681 reactions, 703 metabolites and 729 genes. Metabolites by compartment: cytosol 683, extracellular space 20.
The model file names no subsystems; reactions are grouped by the subsystem or pathway that their identifiers have in BiGG, VMH, KEGG or MetaCyc, so a group may be only a fragment of its pathway.

Subsystems (reactions, genes):
- Reactions with no subsystem: 245, 227
- Fatty acid biosynthesis: 30, 9
- Porphyrin and chlorophyll metabolism: 27, 30
- Pyrimidine metabolism: 24, 23
- Transport: 24, 114
- Exchange and demand reactions: 22, 0
- Aminoacyl-tRNA biosynthesis: 21, 23
- Purine metabolism: 21, 23
- Phenylalanine, tyrosine and tryptophan biosynthesis: 16, 22
- Glycolysis / Gluconeogenesis: 14, 17
- Glycine, serine and threonine metabolism: 12, 21
- Arginine and proline metabolism: 11, 19
- Lipopolysaccharide biosynthesis: 11, 11
- Folate biosynthesis: 11, 11
- Pentose phosphate pathway: 10, 12
- Citrate cycle (TCA cycle): 10, 9
- Histidine metabolism: 10, 14
- Terpenoid backbone biosynthesis: 10, 7
- Ubiquinone and other terpenoid-quinone biosynthesis: 9, 19
- Valine, leucine and isoleucine biosynthesis: 9, 6
- Riboflavin metabolism: 9, 8
- Alanine, aspartate and glutamate metabolism: 8, 13
- Lysine biosynthesis: 8, 13
- Cysteine and methionine metabolism: 8, 9
- Pantothenate and CoA biosynthesis: 8, 7
- One carbon pool by folate: 7, 6
- Nicotinate and nicotinamide metabolism: 7, 8
- Vitamin B6 metabolism: 7, 6
- Amino sugar and nucleotide sugar metabolism: 6, 5
- Thiamine metabolism: 6, 6
- Pyruvate metabolism: 5, 4
- Streptomycin biosynthesis: 5, 10
- Starch and sucrose metabolism: 4, 5
- D-Alanine metabolism: 3, 4
- Valine, leucine and isoleucine degradation: 3, 2
- Peptidoglycan biosynthesis: 3, 3
- Glyoxylate and dicarboxylate metabolism: 3, 5
- Glutathione metabolism: 3, 4
- Methane metabolism: 2, 4
- Sulfur metabolism: 2, 2
- Biotin metabolism: 2, 1
- D-Glutamine and D-glutamate metabolism: 2, 2
- Pentose and glucuronate interconversions: 2, 3
- Fructose and mannose metabolism: 2, 2
- beta-Alanine metabolism: 2, 2
- Carotenoid biosynthesis: 2, 1
- pentose phosphate pathway (oxidative branch) I: 1, 1
- Carbon fixation in photosynthetic organisms: 1, 1
- Carbon fixation pathways in prokaryotes: 1, 4
- L-lysine biosynthesis I: 1, 1
- Phenylalanine metabolism: 1, 4
- Glycerophospholipid metabolism: 1, 2
- Glycerolipid metabolism: 1, 1
- succinoglycan biosynthesis: 1, 1
- Galactose metabolism: 1, 1
- superpathway of (Kdo)2-lipid A biosynthesis: 1, 3
- Fatty Acid Degradation: 1, 1
- Butirosin and neomycin biosynthesis: 1, 1
- ATP biosynthesis: 1, 10
- (aminomethyl)phosphonate degradation: 1, 1
- Nitrogen metabolism: 1, 1

Biomass reaction Biomass reaction: 1e-05 NAD + 1e-05 NADH + 1e-05 NADPH + 1e-05 NADP + 1e-05 CoA + 1e-05 FAD + 1e-05 Pyridoxal phosphate + 1e-05 Mn2+ + 1e-05 Zn2+ + 1e-05 GSH + 1e-05 TPP + 1e-05 Ca2+ + 1e-05 Tetrahydrofolate + 1e-05 BIOT + 1e-05 Oxidized glutathione + 1e-05 5-10-Methylenetetrahydrofolate + 1e-05 Co2+ + 0.02467 Glycogen + 1e-05 Calomide + 1e-05 K+ + 1e-05 Riboflavin + 1e-05 Mg + 1e-05 Folate + 1e-05 PAN + 1e-05 Na+ + 1e-05 FADH2 + 1e-05 Bactoprenyl diphosphate + 1e-05 Fe2+ + 1e-05 fe3 + 1e-05 hemeA + 0.000906123 DNA + 0.000454581 Protein + 0.00229662 RNA + 1.02219 Poly-beta-hydroxybutyrate + 1e-05 Holo-[carboxylase] + 1e-05 Ubiquinone-8 + 0.0177509 Peptidoglycan polymer (n subunits) + 2.72529e-05 Total CL lipids + 0.00622968 n subunits high molecular weight succinoglycan + 0.0249187 n subunits low molecular weight succinoglycan + 0.00718533 Complete LPS + 0.0002 Total MMPE lipids + 3.3778e-05 Total OL lipids + 0.000973693 Total PC lipids + 0.000235245 Total PE lipids + 0.000128985 Total PG lipids + 1e-05 Polyphosphate n+1 + 3.30731e-05 Total SL lipids + 1e-05 Phytoene => Biomass + 1.02219 ((R)-3-Hydroxybutanoyl)(n-2) + 1e-05 Apo-[carboxylase] + 0.02467 glycogen(n-1) + 0.0177509 Peptidoglycan polymer (n-1 subunits) + 0.00622968 n-1 subunits high molecular weight succinoglycan + 0.0249187 n-1 subunits low molecular weight succinoglycan + 1e-05 Polyphosphate n